A KEGG organism pathway
Organism: Alteromonas mediterranea UM7 (Prokaryotes > Bacteria > other Gammaproteobacteria > Alteromonas)
Derived from the reference map by orthology, which does not show that the pathway is active here.

Genes:
* I635_15060: D-alanine--D-alanine ligase [K01921; EC 6.3.2.4]
* I635_02720: alanine racemase [K01775; EC 5.1.1.1]
* I635_15090: D-alanine:D-alanine-adding enzyme [K01929; EC 6.3.2.10]
* I635_15085: phospho-N-acetylmuramoyl-pentapeptide-transferase [K01000; EC 2.7.8.13]
* murG (I635_15070): undecaprenyldiphospho-muramoylpentapeptide beta-N-acetylglucosaminyltransferase [K02563; EC 2.4.1.227]

This pathway is Vancomycin resistance - Alteromonas mediterranea UM7.
KEGG pathway amai01502
Class: Human Diseases > Drug resistance: antimicrobial
